Butanoate metabolism in Levilactobacillus brevis
Subsystem of Lactobacillus brevis strain SRCM101174 (Tjmoutinho/Lactobacillus), a genome-scale metabolic model of Levilactobacillus brevis. It holds 3 reactions and 2 genes.
The model file names no subsystems; reactions are grouped by the subsystem or pathway that their identifiers have in BiGG, VMH, KEGG or MetaCyc, so a group may be only a fragment of its pathway.

reaction | equation | compartment | EC | gene rule | PMID
rxn02112_c: (R,R)-Butane-2,3-diol:NAD+ oxidoreductase | NAD + BDOH <=> NADH + H+ + ACTN | cytosol | 1.1.1.4 | 1580__SBML_DOT~SBML_DOT__peg_._193 | -
rxn02115_c: (R)-Acetoin racemase | ACTN <=> (S)-Acetoin | cytosol | 5.1.2.4 | 1580__SBML_DOT~SBML_DOT__peg_._1101 | -
rxn01685_c: Acetoin:NAD+ oxidoreductase | NAD + ACTN <=> NADH + H+ + DTYL | cytosol | 1.1.1.-, 1.1.1.304, 1.1.1.5 | 1580__SBML_DOT~SBML_DOT__peg_._193 | -

Genes: 1580__SBML_DOT~SBML_DOT__peg_._193, 1580__SBML_DOT~SBML_DOT__peg_._1101